Valine, leucine and isoleucine biosynthesis in Gramella forsetii (strain KT0803)
Subsystem of Path2Models BMID000000140425, a genome-scale metabolic model of Gramella forsetii (strain KT0803). It holds 24 reactions and 25 genes.
The model assigns no subsystems; reactions are grouped by the KEGG pathway of their KEGG reaction, so a group may be only a fragment of its pathway. Arrows are two-way because the pipeline did not curate directions.

1. R03898, EC 4.2.1.35
   H2O + citraconate(2-) <=> D-erythro-3-methylmalate(2-)  (intracellular)
   Genes: GFO_2096 or GFO_2097
   KEGG R03898

2. (2R,3S)-3-methylmalate:NAD+ oxidoreductase, EC 1.1.1.85, 1.1.1.n5
   NADH(2-) + CO(2) + 2-oxobutanoate <=> D-erythro-3-methylmalate(2-) + NAD(+)  (intracellular)
   Genes: GFO_2098
   KEGG R00994

3. L-leucine:NAD+ oxidoreductase (deaminating), EC 1.4.1.9
   H(+) + NADH(2-) + NH4(+) + 4-methyl-2-oxopentanoate <=> L-leucine zwitterion + H2O + NAD(+)  (intracellular)
   Genes: GFO_2528 or GFO_0499 or GFO_1441 or MetaCyc_GI79_2528_MONOMER
   KEGG R01088

4. L-Leucine:2-oxoglutarate aminotransferase, EC 2.6.1.42, 2.6.1.6, 2.6.1.67
   4-methyl-2-oxopentanoate + L-glutamate <=> L-leucine zwitterion + 2-oxoglutarate  (intracellular)
   Genes: GFO_0499 or GFO_1441 or GFO_2528 or MetaCyc_GI79_499_MONOMER or MetaCyc_GI79_1441_MONOMER
   KEGG R01090

5. L-Valine:2-oxoglutarate aminotransferase, EC 2.6.1.42, 2.6.1.6
   3-methyl-2-oxobutanoate + L-glutamate <=> L-valine zwitterion + 2-oxoglutarate  (intracellular)
   Genes: GFO_0499 or GFO_1441 or GFO_2528 or MetaCyc_GI79_499_MONOMER or MetaCyc_GI79_1441_MONOMER
   KEGG R01214

6. L-Isoleucine:2-oxoglutarate aminotransferase, EC 2.6.1.42, 2.6.1.67
   2-oxoglutarate + L-isoleucine zwitterion <=> (S)-3-methyl-2-oxovalerate + L-glutamate  (intracellular)
   Genes: GFO_0499 or GFO_1441 or GFO_2528 or MetaCyc_GI79_499_MONOMER or MetaCyc_GI79_1441_MONOMER
   KEGG R02199

7. (R)-2,3-Dihydroxy-3-methylpentanoate hydro-lyase, EC 4.2.1.9
   H2O + (S)-3-methyl-2-oxovalerate <=> (2R,3R)-2,3-dihydroxy-3-methylpentanoate  (intracellular)
   Genes: GFO_2113 or MetaCyc_GI79_2113_MONOMER
   KEGG R05070

8. (R)-2,3-Dihydroxy-3-methylpentanoate:NADP+ oxidoreductase (isomerizing), EC 1.1.1.86
   H(+) + (R)-3-hydroxy-3-methyl-2-oxopentanoate + NADPH <=> (2R,3R)-2,3-dihydroxy-3-methylpentanoate + NADP(+)  (intracellular)
   Genes: GFO_2110
   KEGG R05068

9. (R)-2,3-Dihydroxy-3-methylbutanoate:NADP+ oxidoreductase (isomerizing), EC 1.1.1.86
   H(+) + 3-hydroxy-3-methyl-2-oxobutanoate + NADPH <=> NADP(+) + 2,3-dihydroxy-3-methylbutanoate  (intracellular)
   Genes: GFO_2110
   KEGG R04440

10. 2,3-Dihydroxy-3-methylbutanoate hydro-lyase, EC 4.2.1.9
   2,3-dihydroxy-3-methylbutanoate <=> H2O + 3-methyl-2-oxobutanoate  (intracellular)
   Genes: GFO_2113 or MetaCyc_GI79_2113_MONOMER
   KEGG R01209, R04441

11. acetyl-CoA:3-methyl-2-oxobutanoate C-acetyltransferase (thioester-hydrolysing, carboxymethyl-forming), EC 2.3.3.13, 4.1.3.12
   H2O + acetyl-CoA(4-) + 3-methyl-2-oxobutanoate <=> H(+) + CoA + (2S)-2-isopropylmalate(2-)  (intracellular)
   Genes: GFO_2095 or MetaCyc_GI79_2095_MONOMER
   KEGG R01213

12. 2-Isopropylmalate hydro-lyase, EC 4.2.1.33
   (2S)-2-isopropylmalate(2-) <=> 2-isopropylmaleate(2-) + H2O  (intracellular)
   Genes: GFO_2096 or GFO_2097 or MetaCyc_GI79_2096_MONOMER or MetaCyc_GI79_2097_MONOMER
   KEGG R03968

13. 3-Isopropylmalate hydro-lyase, EC 4.2.1.33
   (2R,3S)-3-isopropylmalate(2-) <=> 2-isopropylmaleate(2-) + H2O  (intracellular)
   Genes: GFO_2096 or GFO_2097 or MetaCyc_GI79_2096_MONOMER or MetaCyc_GI79_2097_MONOMER
   KEGG R04001

14. L-Valine:NAD+ oxidoreductase(deaminating), EC 1.4.1.23, 1.4.1.9
   H(+) + NADH(2-) + NH4(+) + 3-methyl-2-oxobutanoate <=> L-valine zwitterion + H2O + NAD(+)  (intracellular)
   Genes: GFO_2528 or GFO_0499 or GFO_1441
   KEGG R01434

15. 3-Isopropylmalate:NAD+ oxidoreductase, EC 1.1.1.85
   H(+) + NADH(2-) + (2S)-2-isopropyl-3-oxosuccinate(2-) <=> NAD(+) + (2R,3S)-3-isopropylmalate(2-)  (intracellular)
   Genes: GFO_2098 or MetaCyc_GI79_2098_MONOMER
   KEGG R04426

16. L-Isoleucine:NAD+ oxidoreductase(deaminating), EC 1.4.1.9
   H2O + L-isoleucine zwitterion + NAD(+) <=> H(+) + NADH(2-) + NH4(+) + (S)-3-methyl-2-oxovalerate  (intracellular)
   Genes: GFO_2528 or GFO_0499 or GFO_1441
   KEGG R02196

17. L-threonine ammonia-lyase (2-oxobutanoate-forming), EC 4.3.1.19
   NH4(+) + 2-oxobutanoate <=> L-threonine zwitterion  (intracellular)
   Genes: GFO_0309 or GFO_2109 or MetaCyc_GI79_309_MONOMER or MetaCyc_GI79_2109_MONOMER
   KEGG R00996

18. L-Valine:pyruvate aminotransferase, EC 2.6.1.66
   3-methyl-2-oxobutanoate + L-alanine zwitterion <=> L-valine zwitterion + pyruvate  (intracellular)
   Genes: GFO_0499 or GFO_1441 or GFO_2528
   KEGG R01215

19. pyruvate:2-oxobutanoate acetaldehydetransferase (decarboxylating), EC 2.2.1.6, 4.1.3.18
   H(+) + 2-oxobutanoate + pyruvate <=> (S)-2-hydroxy-2-ethyl-3-oxobutanoate + CO(2)  (intracellular)
   Genes: GFO_2111 or GFO_2112 or MetaCyc_GI79_2111_MONOMER or MetaCyc_GI79_2112_MONOMER
   KEGG R08648

20. (S)-2-Aceto-2-hydroxybutanoate:NADP+ oxidoreductase (isomerizing), EC 1.1.1.86, 5.4.99.3
   (S)-2-hydroxy-2-ethyl-3-oxobutanoate <=> (R)-3-hydroxy-3-methyl-2-oxopentanoate  (intracellular)
   Genes: GFO_2110
   KEGG R05069

21. pyruvate:pyruvate acetaldehydetransferase (decarboxylating), EC 2.2.1.6, 4.1.3.18
   H(+) + 2 pyruvate <=> CO(2) + 2-acetyllactate  (intracellular)
   Genes: GFO_2111 or GFO_2112 or MetaCyc_GI79_2111_MONOMER or MetaCyc_GI79_2112_MONOMER
   KEGG R00006, R00226

22. 2-Acetolactate methylmutase, EC 1.1.1.86, 5.4.99.3
   3-hydroxy-3-methyl-2-oxobutanoate <=> 2-acetyllactate  (intracellular)
   Genes: GFO_2110
   KEGG R03052, R05071

23. R01652, EC 1.1.1.85
   H(+) + (2S)-2-isopropyl-3-oxosuccinate(2-) <=> CO(2) + 4-methyl-2-oxopentanoate  (intracellular)
   Genes: GFO_2098
   KEGG R01652

24. (R)-2-Methylmalate hydro-lyase, EC 4.2.1.35
   H2O + citraconate(2-) <=> D-citramalate(2-)  (intracellular)
   Genes: GFO_2096 or GFO_2097
   KEGG R03896